A KEGG organism pathway
Organism: Janthinobacterium svalbardensis (Prokaryotes > Bacteria > Betaproteobacteria > Janthinobacterium) (part 1 of 2)
The steps and any description are KEGG's general ones. This genome's genes are matched to them by orthology.

Reaction sequence 1
(1) Oxaloacetate + Propanoyl-CoA <=> 2-Methylcitrate. 2-Methylcitrate + CoA <=> Propanoyl-CoA + Oxaloacetate + H2O (R00931, EC 2.3.3.5). Catalysed by 2-methylcitrate synthase: CNX70_18825.
(2) 2-Methylcitrate <=> 2-Methyl-trans-aconitate. 2-Methylcitrate <=> 2-Methyl-trans-aconitate + H2O (R11263, EC 4.2.1.117). Catalysed by 2-methylcitrate dehydratase (2-methyl-trans-aconitate forming): acnD (CNX70_18820).
(3) 2-Methyl-trans-aconitate <=> (Z)-But-2-ene-1,2,3-tricarboxylate (R11264, EC 5.3.3.-). Catalysed by 2-methylaconitate isomerase: prpF (CNX70_18815).
(4) (Z)-But-2-ene-1,2,3-tricarboxylate <=> (2S,3R)-3-Hydroxybutane-1,2,3-tricarboxylate. (2S,3R)-3-Hydroxybutane-1,2,3-tricarboxylate <=> (Z)-But-2-ene-1,2,3-tricarboxylate + H2O (R04425, EC 4.2.1.99). Catalysed by aconitate hydratase A / 2-methylisocitrate dehydratase: acnA (CNX70_21625).
(5) (2S,3R)-3-Hydroxybutane-1,2,3-tricarboxylate <=> Succinate. (2S,3R)-3-Hydroxybutane-1,2,3-tricarboxylate <=> Pyruvate + Succinate (R00409, EC 4.1.3.30). Catalysed by isocitrate/methylisocitrate lyase: CNX70_07035; methylisocitrate lyase: CNX70_18830.
(6) Succinate <=> Fumarate. Quinone + Succinate <=> Hydroquinone + Fumarate (R02164, EC 1.3.5.1). Catalysed by succinate dehydrogenase flavoprotein subunit: CNX70_21590; succinate dehydrogenase iron-sulfur subunit: sdhB (CNX70_21585); succinate dehydrogenase cytochrome b subunit: sdhC (CNX70_21600); succinate dehydrogenase membrane anchor subunit: sdhD (CNX70_21595).
(7) Fumarate <=> (S)-Malate. (S)-Malate <=> Fumarate + H2O (R01082, EC 4.2.1.2). Catalysed by fumarate hydratase, class I: CNX70_06955; fumarate hydratase, class II: fumC (CNX70_07625).
(8) (S)-Malate <=> Oxaloacetate. (S)-Malate + NAD+ <=> Oxaloacetate + NADH + H+ (R00342, EC 1.1.1.37). Catalysed by malate dehydrogenase: CNX70_21610. Alternatively: (S)-Malate + Quinone <=> Oxaloacetate + Hydroquinone (R00361, EC 1.1.5.4). Catalysed by malate dehydrogenase (quinone): mqo (CNX70_25600).

Reaction sequence 2
(1) D-Fructose 6-phosphate + D-Glyceraldehyde 3-phosphate <=> D-Erythrose 4-phosphate + D-Xylulose 5-phosphate (R01067, EC 2.2.1.1). Catalysed by transketolase: tkt (CNX70_06545).
(2) D-Erythrose 4-phosphate + D-Fructose 6-phosphate <=> Sedoheptulose 7-phosphate + D-Glyceraldehyde 3-phosphate. Sedoheptulose 7-phosphate + D-Glyceraldehyde 3-phosphate <=> D-Erythrose 4-phosphate + D-Fructose 6-phosphate (R08575, EC 2.2.1.2). Catalysed by transaldolase: tal (CNX70_16180), tal (CNX70_23140).
(3) Sedoheptulose 7-phosphate + D-Glyceraldehyde 3-phosphate <=> D-Ribose 5-phosphate + D-Xylulose 5-phosphate (R01641, EC 2.2.1.1). Catalysed by transketolase: tkt.
(4) D-Xylulose 5-phosphate <=> D-Ribulose 5-phosphate. D-Ribulose 5-phosphate <=> D-Xylulose 5-phosphate (R01529, EC 5.1.3.1). Catalysed by ribulose-phosphate 3-epimerase: CNX70_04490.
(5) D-Ribulose 5-phosphate <=> D-Ribose 5-phosphate. D-Ribose 5-phosphate <=> D-Ribulose 5-phosphate (R01056, EC 5.3.1.6). Catalysed by ribose 5-phosphate isomerase A: CNX70_22950.

Reaction sequence 3
(1) Nitrate <=> Nitrite. Nitrite + Acceptor + H2O <=> Nitrate + Reduced acceptor (R00798, EC 1.7.99.-). Catalysed by nitrate reductase / nitrite oxidoreductase, alpha subunit: CNX70_14400; nitrate reductase / nitrite oxidoreductase, beta subunit: narH (CNX70_14405); assimilatory nitrate reductase catalytic subunit: CNX70_19605; nitrate reductase gamma subunit: narI (CNX70_14415).
(2) Nitrite <=> Ammonia. Ammonia + 3 NAD+ + 2 H2O <=> Nitrite + 3 NADH + 3 H+ (R00787, EC 1.7.1.15, 1.7.1.4). Catalysed by nitrite reductase (NADH) large subunit: CNX70_19620; nitrite reductase (NADH) small subunit: nirD (CNX70_19615); nitrite reductase [NAD(P)H] small subunit: CNX70_24780; nitrite reductase [NAD(P)H] large subunit: CNX70_19610. Alternatively: Ammonia + 3 NADP+ + 2 H2O <=> Nitrite + 3 NADPH + 3 H+ (R00789, EC 1.7.1.4). Catalysed by nitrite reductase [NAD(P)H] small subunit: CNX70_24780; nitrite reductase [NAD(P)H] large subunit: CNX70_19610.

Reaction sequence 4
(1) Acetyl-CoA <=> Acetyl phosphate. Acetyl-CoA + Orthophosphate <=> CoA + Acetyl phosphate (R00230, EC 2.3.1.8). Catalysed by phosphate acetyltransferase: pta (CNX70_10685), CNX70_25780.
(2) Acetyl phosphate <=> Acetate. ATP + Acetate <=> ADP + Acetyl phosphate (R00315, EC 2.7.2.1). Catalysed by acetate kinase: CNX70_25775.

Reaction sequence 5 (genes listed for only part of it)
(1) CO2 + D-Ribulose 1,5-bisphosphate <=> 3-Phospho-D-glycerate. Reaction R00024. No gene is listed for this step.
(2) 3-Phospho-D-glycerate <=> 3-Phospho-D-glyceroyl phosphate. ATP + 3-Phospho-D-glycerate <=> ADP + 3-Phospho-D-glyceroyl phosphate (R01512, EC 2.7.2.3). Catalysed by phosphoglycerate kinase: pgk (CNX70_26480).
(3) 3-Phospho-D-glyceroyl phosphate <=> D-Glyceraldehyde 3-phosphate. D-Glyceraldehyde 3-phosphate + Orthophosphate + NAD+ <=> 3-Phospho-D-glyceroyl phosphate + NADH + H+ (R01061, EC 1.2.1.12). Catalysed by glyceraldehyde 3-phosphate dehydrogenase (phosphorylating): gap (CNX70_06550), gap (CNX70_16990).
(4) D-Glyceraldehyde 3-phosphate <=> Glycerone phosphate (R01015, EC 5.3.1.1). Catalysed by triosephosphate isomerase (TIM): CNX70_20880.
(5) D-Glyceraldehyde 3-phosphate + Glycerone phosphate <=> D-Fructose 1,6-bisphosphate. D-Fructose 1,6-bisphosphate <=> Glycerone phosphate + D-Glyceraldehyde 3-phosphate (R01068, EC 4.1.2.13). Catalysed by fructose-bisphosphate aldolase, class II: CNX70_26470.
(6) D-Fructose 1,6-bisphosphate <=> D-Fructose 6-phosphate. D-Fructose 1,6-bisphosphate + H2O <=> D-Fructose 6-phosphate + Orthophosphate (R00762, EC 3.1.3.11). Catalysed by fructose-1,6-bisphosphatase I: CNX70_24415.
(7) D-Fructose 6-phosphate + D-Glyceraldehyde 3-phosphate <=> D-Erythrose 4-phosphate + D-Xylulose 5-phosphate. Reaction R01067 (tkt), as in step 1 of reaction sequence 2.
(8) D-Erythrose 4-phosphate + Glycerone phosphate <=> Sedoheptulose 1,7-bisphosphate. Sedoheptulose 1,7-bisphosphate <=> Glycerone phosphate + D-Erythrose 4-phosphate (R01829, EC 4.1.2.13). Catalysed by fructose-bisphosphate aldolase, class II: CNX70_26470.
(9) From the product of step 7: D-Erythrose 4-phosphate + D-Fructose 6-phosphate <=> Sedoheptulose 7-phosphate + D-Glyceraldehyde 3-phosphate. Reaction R08575 (tal), as in step 2 of reaction sequence 2.
(10) From the product of step 8: Sedoheptulose 1,7-bisphosphate <=> Sedoheptulose 7-phosphate. Reaction R01845. No gene is listed for this step.
(11) Sedoheptulose 7-phosphate + D-Glyceraldehyde 3-phosphate <=> D-Ribose 5-phosphate + D-Xylulose 5-phosphate. Reaction R01641 (tkt), as in step 3 of reaction sequence 2.
(12) D-Ribose 5-phosphate <=> D-Ribulose 5-phosphate. Reaction R01056 (CNX70_22950), as in step 5 of reaction sequence 2.
(13) From the product of step 11: D-Xylulose 5-phosphate <=> D-Ribulose 5-phosphate. Reaction R01529 (CNX70_04490), as in step 4 of reaction sequence 2.
(14) D-Ribulose 5-phosphate <=> D-Ribulose 1,5-bisphosphate. Reaction R01523. No gene is listed for this step.

Reaction sequence 6 (genes listed for only part of it)
(1) beta-D-Glucose 6-phosphate <=> D-Glucono-1,5-lactone 6-phosphate. beta-D-Glucose 6-phosphate + NADP+ <=> D-Glucono-1,5-lactone 6-phosphate + NADPH + H+ (R02736, EC 1.1.1.363, 1.1.1.49). Catalysed by glucose-6-phosphate 1-dehydrogenase: zwf (CNX70_23090). Alternatively: beta-D-Glucose 6-phosphate + NAD+ <=> D-Glucono-1,5-lactone 6-phosphate + NADH + H+ (R10907, EC 1.1.1.363). Catalysed by glucose-6-phosphate 1-dehydrogenase: zwf.
(2) D-Glucono-1,5-lactone 6-phosphate <=> 6-Phospho-D-gluconate. Reaction R02035. No gene is listed for this step.
(3) 6-Phospho-D-gluconate <=> D-Ribulose 5-phosphate. Reaction R01528 or R10221. No gene is listed for this step.
(4) D-Ribulose 5-phosphate <=> D-Xylulose 5-phosphate. Reaction R01529 (CNX70_04490), as in step 4 of reaction sequence 2.
(5) From the product of step 3: D-Ribulose 5-phosphate <=> D-Ribose 5-phosphate. Reaction R01056 (CNX70_22950), as in step 5 of reaction sequence 2.
(6) D-Ribose 5-phosphate + D-Xylulose 5-phosphate <=> Sedoheptulose 7-phosphate + D-Glyceraldehyde 3-phosphate. Reaction R01641 (tkt), as in step 3 of reaction sequence 2.
(7) Sedoheptulose 7-phosphate + D-Glyceraldehyde 3-phosphate <=> D-Erythrose 4-phosphate + D-Fructose 6-phosphate. Reaction R08575 (tal), as in step 2 of reaction sequence 2.
(8) D-Erythrose 4-phosphate + D-Xylulose 5-phosphate <=> D-Fructose 6-phosphate + D-Glyceraldehyde 3-phosphate. Reaction R01067 (tkt), as in step 1 of reaction sequence 2.
(9) D-Fructose 6-phosphate <=> alpha-D-Glucose 6-phosphate. alpha-D-Glucose 6-phosphate <=> D-Fructose 6-phosphate (R13199, EC 5.3.1.9). Catalysed by glucose-6-phosphate isomerase: CNX70_23075.
(10) alpha-D-Glucose 6-phosphate <=> beta-D-Glucose 6-phosphate (R02739, EC 5.1.3.15, 5.3.1.9). Catalysed by glucose-6-phosphate 1-epimerase: CNX70_25030; glucose-6-phosphate isomerase: CNX70_23075.

Reaction sequence 7 (genes listed for only part of it)
(1) Acetyl-CoA <=> Pyruvate. Reaction R01196 or R10866. No gene is listed for this step.
(2) Pyruvate <=> Phosphoenolpyruvate. ATP + Pyruvate + H2O <=> AMP + Phosphoenolpyruvate + Orthophosphate (R00199, EC 2.7.9.2). Catalysed by pyruvate, water dikinase: CNX70_13635.
(3) Phosphoenolpyruvate <=> Oxaloacetate. Orthophosphate + Oxaloacetate <=> H2O + Phosphoenolpyruvate + CO2 (R00345, EC 4.1.1.31). Catalysed by phosphoenolpyruvate carboxylase: CNX70_10520, CNX70_16995.
(4) Oxaloacetate <=> (S)-Malate. Reaction R00342 (CNX70_21610), as in step 8 of reaction sequence 1.
(5) (S)-Malate <=> Fumarate. Reaction R01082 (CNX70_06955, fumC), as in step 7 of reaction sequence 1.
(6) Fumarate <=> Succinate. Reaction R02164 (CNX70_21590, sdhB, sdhC, sdhD), as in step 6 of reaction sequence 1.
(7) Succinate <=> Succinyl-CoA. ATP + Succinate + CoA <=> ADP + Orthophosphate + Succinyl-CoA (R00405, EC 6.2.1.5). Catalysed by succinyl-CoA synthetase alpha subunit: CNX70_26540; succinyl-CoA synthetase beta subunit: CNX70_26545.
(8) Succinyl-CoA <=> 2-Oxoglutarate. Reaction R01197. No gene is listed for this step.
(9) 2-Oxoglutarate <=> Isocitrate. Isocitrate + NADP+ <=> 2-Oxoglutarate + CO2 + NADPH + H+ (R00267, EC 1.1.1.42). Catalysed by isocitrate dehydrogenase: CNX70_08735, CNX70_17380.
(10) Isocitrate <=> cis-Aconitate. Isocitrate <=> cis-Aconitate + H2O (R01900, EC 4.2.1.3). Catalysed by aconitate hydratase: acnA.
(11) cis-Aconitate <=> Citrate. Citrate <=> cis-Aconitate + H2O (R01325, EC 4.2.1.3). Catalysed by aconitate hydratase: acnA.
(12) Citrate <=> (3S)-Citryl-CoA. Reaction R01322. No gene is listed for this step.
(13) (3S)-Citryl-CoA <=> Oxaloacetate + Acetyl-CoA. Reaction R00354. No gene is listed for this step.

Reaction sequence 8 (genes listed for only part of it)
(1) Phenylacetic acid <=> Phenylacetyl-CoA. ATP + Phenylacetic acid + CoA <=> AMP + Diphosphate + Phenylacetyl-CoA (R02539, EC 6.2.1.30). Catalysed by phenylacetate-CoA ligase: paaF (CNX70_25995).
(2) Phenylacetyl-CoA <=> 2-(1,2-Epoxy-1,2-dihydrophenyl)acetyl-CoA. Phenylacetyl-CoA + Oxygen + NADPH + H+ <=> 2-(1,2-Epoxy-1,2-dihydrophenyl)acetyl-CoA + H2O + NADP+ (R09838, EC 1.14.13.149). Catalysed by ring-1,2-phenylacetyl-CoA epoxidase subunit PaaA: CNX70_26035; ring-1,2-phenylacetyl-CoA epoxidase subunit PaaB: CNX70_26030; ring-1,2-phenylacetyl-CoA epoxidase subunit PaaC: paaI (CNX70_26025); ring-1,2-phenylacetyl-CoA epoxidase subunit PaaD: paaJ (CNX70_26020); ring-1,2-phenylacetyl-CoA epoxidase subunit PaaE: CNX70_26015.
(3) 2-(1,2-Epoxy-1,2-dihydrophenyl)acetyl-CoA <=> 2-Oxepin-2(3H)-ylideneacetyl-CoA (R09837, EC 5.3.3.18). Catalysed by 2-(1,2-epoxy-1,2-dihydrophenyl)acetyl-CoA isomerase: CNX70_26010.
(4) 2-Oxepin-2(3H)-ylideneacetyl-CoA <=> 3-Oxo-5,6-dehydrosuberyl-CoA semialdehyde. 2-Oxepin-2(3H)-ylideneacetyl-CoA + H2O <=> 3-Oxo-5,6-dehydrosuberyl-CoA semialdehyde (R09836, EC 3.3.2.12). Catalysed by oxepin-CoA hydrolase / 3-oxo-5,6-dehydrosuberyl-CoA semialdehyde dehydrogenase: CNX70_25955.
(5) 3-Oxo-5,6-dehydrosuberyl-CoA semialdehyde <=> 3-Oxo-5,6-dehydrosuberyl-CoA. 3-Oxo-5,6-dehydrosuberyl-CoA semialdehyde + NADP+ + H2O <=> 3-Oxo-5,6-dehydrosuberyl-CoA + NADPH + H+ (R09820, EC 1.2.1.91). Catalysed by oxepin-CoA hydrolase / 3-oxo-5,6-dehydrosuberyl-CoA semialdehyde dehydrogenase: CNX70_25955.
(6) 3-Oxo-5,6-dehydrosuberyl-CoA <=> 5-Carboxy-2-pentenoyl-CoA. 3-Oxo-5,6-dehydrosuberyl-CoA + CoA <=> 5-Carboxy-2-pentenoyl-CoA + Acetyl-CoA (R09839, EC 2.3.1.223). Catalysed by 2-(1,2-epoxy-1,2-dihydrophenyl)acetyl-CoA isomerase: CNX70_26010.
(7) 5-Carboxy-2-pentenoyl-CoA <=> (3S)-3-Hydroxyadipyl-CoA. Reaction R06942. No gene is listed for this step.
(8) (3S)-3-Hydroxyadipyl-CoA <=> 3-Oxoadipyl-CoA. (3S)-3-Hydroxyadipyl-CoA + NAD+ <=> 3-Oxoadipyl-CoA + NADH + H+ (R06941, EC 1.1.1.157). Catalysed by 3-hydroxybutyryl-CoA dehydrogenase: paaC (CNX70_26005).
(9) 3-Oxoadipyl-CoA <=> Succinyl-CoA. Succinyl-CoA + Acetyl-CoA <=> CoA + 3-Oxoadipyl-CoA (R00829, EC 2.3.1.16, 2.3.1.174). Catalysed by acetyl-CoA acyltransferase: CNX70_16215, CNX70_03835; 3-oxoadipyl-CoA thiolase: pcaF (CNX70_25105), pcaF (CNX70_25990).

Reaction sequence 9 (genes listed for only part of it)
(1) Glycine <=> L-Serine. 5,10-Methylenetetrahydrofolate + Glycine + H2O <=> Tetrahydrofolate + L-Serine (R00945, EC 2.1.2.1). Catalysed by glycine hydroxymethyltransferase: glyA (CNX70_09350).
(2) L-Serine <=> Hydroxypyruvate. Reaction R00588. No gene is listed for this step.
(3) Hydroxypyruvate <=> D-Glycerate. D-Glycerate + NAD+ <=> Hydroxypyruvate + NADH + H+ (R01388, EC 1.1.1.29, 1.1.1.81). Catalysed by glycerate dehydrogenase: CNX70_19300; glyoxylate/hydroxypyruvate/2-ketogluconate reductase: CNX70_17895; glyoxylate/hydroxypyruvate reductase: CNX70_01005.
(4) D-Glycerate <=> 2-Phospho-D-glycerate. D-Glycerate + ATP <=> 2-Phospho-D-glycerate + ADP (R08572, EC 2.7.1.165). Catalysed by glycerate 2-kinase: CNX70_09915.
(5) 2-Phospho-D-glycerate <=> Phosphoenolpyruvate. 2-Phospho-D-glycerate <=> Phosphoenolpyruvate + H2O (R00658, EC 4.2.1.11). Catalysed by enolase 1/2/3: CNX70_22775.
(6) Phosphoenolpyruvate <=> Oxaloacetate. Reaction R00345 (CNX70_10520, CNX70_16995), as in step 3 of reaction sequence 7.
(7) Oxaloacetate <=> (S)-Malate. Reaction R00342 (CNX70_21610), as in step 8 of reaction sequence 1.
(8) (S)-Malate <=> L-Malyl-CoA. Reaction R01256. No gene is listed for this step.
(9) L-Malyl-CoA <=> Glyoxylate. Reaction R00473. No gene is listed for this step.
(10) Glyoxylate <=> Glycine. Reaction R00588. No gene is listed for this step.

Reaction sequence 10 (genes listed for only part of it)
(1) Nitrate <=> Nitrite. Reaction R00798 (CNX70_14400, narH, CNX70_19605, narI), as in step 1 of reaction sequence 3.
(2) Nitrite <=> Nitric oxide. Nitric oxide + H2O + Ferricytochrome c <=> Nitrite + Ferrocytochrome c + H+ (R00783, EC 1.7.2.1). Catalysed by nitrite reductase (NO-forming): nirK (CNX70_25620). Alternatively: Nitric oxide + H2O + Oxidized azurin <=> Nitrite + Reduced azurin + H+ (R00785, EC 1.7.2.1). Catalysed by nitrite reductase (NO-forming): nirK.
(3) Nitric oxide <=> Nitrous oxide. 2 Nitric oxide + 2 Ferrocytochrome c + 2 H+ <=> Nitrous oxide + 2 Ferricytochrome c + H2O (R00294, EC 1.7.2.5). Catalysed by nitric oxide reductase subunit B: CNX70_25610.
(4) Nitrous oxide <=> Nitrogen. Reaction R02804. No gene is listed for this step.

Reaction sequence 11 (genes listed for only part of it)
(1) D-Gluconic acid <=> 2-Dehydro-3-deoxy-D-gluconate. Reaction R01538. No gene is listed for this step.
(2) 2-Dehydro-3-deoxy-D-gluconate <=> 2-Dehydro-3-deoxy-6-phospho-D-gluconate. ATP + 2-Dehydro-3-deoxy-D-gluconate <=> ADP + 2-Dehydro-3-deoxy-6-phospho-D-gluconate (R01541, EC 2.7.1.45). Catalysed by 2-dehydro-3-deoxygluconokinase: CNX70_17900.
(3) 2-Dehydro-3-deoxy-6-phospho-D-gluconate <=> D-Glyceraldehyde 3-phosphate + Pyruvate (R05605, EC 4.1.2.14). Catalysed by 2-dehydro-3-deoxyphosphogluconate aldolase / (4S)-4-hydroxy-2-oxoglutarate aldolase: CNX70_01815, CNX70_23065.
(4) D-Glyceraldehyde 3-phosphate <=> 3-Phospho-D-glyceroyl phosphate. Reaction R01061 (gap), as in step 3 of reaction sequence 5.
(5) 3-Phospho-D-glyceroyl phosphate <=> 3-Phospho-D-glycerate. Reaction R01512 (pgk), as in step 2 of reaction sequence 5.

Reaction sequence 12 (genes listed for only part of it)
(1) Catechol <=> cis,cis-Muconate. Reaction R00817. No gene is listed for this step.
(2) cis,cis-Muconate <=> (S)-5-Oxo-2,5-dihydrofuran-2-acetate (R06989, EC 5.5.1.1). Catalysed by muconate cycloisomerase: CNX70_06245.
(3) (S)-5-Oxo-2,5-dihydrofuran-2-acetate <=> 2-Oxo-2,3-dihydrofuran-5-acetate (R06990, EC 5.3.3.4). Catalysed by muconolactone D-isomerase: catC (CNX70_06250).
(4) 2-Oxo-2,3-dihydrofuran-5-acetate <=> 3-Oxoadipate. 2-Oxo-2,3-dihydrofuran-5-acetate + H2O <=> 3-Oxoadipate (R02991, EC 3.1.1.24). Catalysed by 3-oxoadipate enol-lactonase: pcaD (CNX70_06255).

Reaction sequence 13 (genes listed for only part of it)
(1) S,S-Dimethyl-beta-propiothetin <=> 3-(Methylthio)propanoate. Reaction R10333. No gene is listed for this step.
(2) 3-(Methylthio)propanoate <=> 3-(Methylthio)propanoyl-CoA. ATP + 3-(Methylthio)propanoate + CoA <=> AMP + Diphosphate + 3-(Methylthio)propanoyl-CoA (R10820, EC 6.2.1.44). Catalysed by 3-(methylthio)propionyl---CoA ligase: CNX70_12600, CNX70_16300.
(3) 3-(Methylthio)propanoyl-CoA <=> 3-(Methylthio)acryloyl-CoA. 3-(Methylthio)propanoyl-CoA + Acceptor <=> 3-(Methylthio)acryloyl-CoA + Reduced acceptor (R11130, EC 1.3.99.41). Catalysed by 3-(methylsulfanyl)propanoyl-CoA dehydrogenase: CNX70_03820, CNX70_07435.
(4) 3-(Methylthio)acryloyl-CoA <=> Methanethiol + Acetaldehyde. Reaction R10936. No gene is listed for this step.

Further reactions
* Acetyl-CoA <=> Malonyl-CoA. ATP + Acetyl-CoA + HCO3- <=> ADP + Orthophosphate + Malonyl-CoA (R00742, EC 6.4.1.2). Catalysed by acetyl-CoA carboxylase, biotin carboxylase subunit: accC (CNX70_25445); acetyl-CoA carboxylase carboxyl transferase subunit alpha: CNX70_11580; acetyl-CoA carboxylase carboxyl transferase subunit beta: CNX70_22340; acetyl-CoA carboxylase biotin carboxyl carrier protein: accB (CNX70_25440).
* (S)-3-Hydroxybutanoyl-CoA <=> Acetoacetyl-CoA. (S)-3-Hydroxybutanoyl-CoA + NAD+ <=> Acetoacetyl-CoA + NADH + H+ (R01975, EC 1.1.1.35). Catalysed by 3-hydroxyacyl-CoA dehydrogenase: CNX70_03825, CNX70_16270.
* Acetoacetyl-CoA <=> Acetyl-CoA. 2 Acetyl-CoA <=> CoA + Acetoacetyl-CoA (R00238, EC 2.3.1.16, 2.3.1.9). Catalysed by acetyl-CoA C-acetyltransferase: CNX70_00795, CNX70_02130, CNX70_16215; acetyl-CoA acyltransferase: CNX70_16215, CNX70_03835.
* 2-Hydroxymuconate <=> gamma-Oxalocrotonate (R03966, EC 5.3.2.6). Catalysed by 4-oxalocrotonate tautomerase: CNX70_04890.
* 2-Hydroxy-5-methyl-cis,cis-muconate <=> 2-Oxo-5-methyl-cis-muconate (R05389, EC 5.3.2.6). Catalysed by 4-oxalocrotonate tautomerase: CNX70_04890.
* Acetoacetyl-CoA <=> (R)-3-Hydroxybutanoyl-CoA. (R)-3-Hydroxybutanoyl-CoA + NADP+ <=> Acetoacetyl-CoA + NADPH + H+ (R01977, EC 1.1.1.36). Catalysed by acetoacetyl-CoA reductase: CNX70_02135, CNX70_10220.
* Oxaloacetate + Acetyl-CoA <=> Citrate. Citrate + CoA <=> Acetyl-CoA + H2O + Oxaloacetate (R00351, EC 2.3.3.1, 2.3.3.5). Catalysed by citrate synthase: CNX70_15405, gltA (CNX70_21575); 2-methylcitrate synthase: CNX70_18825.
* Isocitrate <=> Oxalosuccinate. Isocitrate + NADP+ <=> Oxalosuccinate + NADPH + H+ (R01899, EC 1.1.1.42). Catalysed by isocitrate dehydrogenase: CNX70_08735, CNX70_17380.
* Oxalosuccinate <=> 2-Oxoglutarate. Oxalosuccinate <=> 2-Oxoglutarate + CO2 (R00268, EC 1.1.1.42). Catalysed by isocitrate dehydrogenase: CNX70_08735, CNX70_17380.
* 2-Oxoglutarate <=> L-Glutamate. L-Glutamate + NADP+ + H2O <=> 2-Oxoglutarate + Ammonia + NADPH + H+ (R00248, EC 1.4.1.13, 1.4.1.3, 1.4.1.4). Catalysed by glutamate dehydrogenase (NAD(P)+): CNX70_26860; glutamate dehydrogenase (NADP+): CNX70_04320; glutamate synthase (NADPH) large chain: CNX70_00665; glutamate synthase (NADPH) small chain: gltD (CNX70_00660).
* 5-Oxopentanoate <=> Glutarate. 5-Oxopentanoate + NAD+ + H2O <=> Glutarate + NADH + H+ (R02401, EC 1.2.1.20). Catalysed by succinate-semialdehyde dehydrogenase / glutarate-semialdehyde dehydrogenase: CNX70_01830.
* Glutarate <=> Glutaryl-CoA. Glutarate + Succinyl-CoA <=> Glutaryl-CoA + Succinate (R13035, EC 2.8.3.-). Catalysed by glutaryl-CoA transferase: CNX70_27080.
* Glutaryl-CoA <=> Crotonoyl-CoA. Glutaryl-CoA + Electron-transferring flavoprotein <=> Crotonoyl-CoA + Reduced electron-transferring flavoprotein + CO2 (R02488, EC 1.3.8.6). Catalysed by glutaryl-CoA dehydrogenase: CNX70_27075.
* trans-3-Hydroxycinnamate <=> trans-2,3-Dihydroxycinnamate. trans-3-Hydroxycinnamate + Oxygen + NADH + H+ <=> trans-2,3-Dihydroxycinnamate + H2O + NAD+ (R06787, EC 1.14.13.127). Catalysed by 3-(3-hydroxy-phenyl)propionate hydroxylase: CNX70_16865.
* Acetate <=> Acetyl-CoA. ATP + Acetate + CoA <=> AMP + Diphosphate + Acetyl-CoA (R00235, EC 6.2.1.1). Catalysed by acetyl-CoA synthetase: acs (CNX70_06965).
* 10-Formyltetrahydrofolate <=> 5,10-Methenyltetrahydrofolate. 5,10-Methenyltetrahydrofolate + H2O <=> 10-Formyltetrahydrofolate + H+ (R01655, EC 3.5.4.9). Catalysed by methylenetetrahydrofolate dehydrogenase (NADP+) / methenyltetrahydrofolate cyclohydrolase: CNX70_24020.
* 5,10-Methenyltetrahydrofolate <=> 5,10-Methylenetetrahydrofolate. 5,10-Methylenetetrahydrofolate + NADP+ <=> 5,10-Methenyltetrahydrofolate + NADPH (R01220, EC 1.5.1.5). Catalysed by methylenetetrahydrofolate dehydrogenase (NADP+) / methenyltetrahydrofolate cyclohydrolase: CNX70_24020.
* 5,10-Methylenetetrahydrofolate <=> 5-Methyltetrahydrofolate. 5-Methyltetrahydrofolate + NAD+ <=> 5,10-Methylenetetrahydrofolate + NADH + H+ (R07168, EC 1.5.1.54). Catalysed by methylenetetrahydrofolate reductase (NADH): metF (CNX70_02855).
* (2R)-3-Sulfolactate <=> 3-Sulfopyruvate. (2R)-3-Sulfolactate + NAD+ <=> 3-Sulfopyruvate + NADH + H+ (R07136, EC 1.1.1.37). Catalysed by malate dehydrogenase: CNX70_21610.
* L-Aspartate <=> 4-Phospho-L-aspartate. ATP + L-Aspartate <=> ADP + 4-Phospho-L-aspartate (R00480, EC 2.7.2.4). Catalysed by aspartate kinase: CNX70_11590.
* 4-Phospho-L-aspartate <=> L-Aspartate 4-semialdehyde. L-Aspartate 4-semialdehyde + Orthophosphate + NADP+ <=> 4-Phospho-L-aspartate + NADPH + H+ (R02291, EC 1.2.1.11). Catalysed by aspartate-semialdehyde dehydrogenase: asd (CNX70_22370).
* L-Ribulose 5-phosphate <=> D-Xylulose 5-phosphate (R05850, EC 5.1.3.4). Catalysed by L-ribulose-5-phosphate 4-epimerase: CNX70_16815.
* 3-Oxopropanoate <=> Acetyl-CoA. 3-Oxopropanoate + CoA + NAD+ <=> Acetyl-CoA + CO2 + NADH + H+ (R00705, EC 1.2.1.18, 1.2.1.27). Catalysed by malonate-semialdehyde dehydrogenase (acetylating) / methylmalonate-semialdehyde dehydrogenase: mmsA (CNX70_06105), mmsA (CNX70_12710), mmsA (CNX70_12880), mmsA (CNX70_27145).
* 3-Oxopropanoate <=> Acetyl-CoA. 3-Oxopropanoate + CoA + NADP+ <=> Acetyl-CoA + CO2 + NADPH + H+ (R00706, EC 1.2.1.18). Catalysed by malonate-semialdehyde dehydrogenase (acetylating) / methylmalonate-semialdehyde dehydrogenase: mmsA.
* D-Fructose 6-phosphate <=> D-Fructose 1,6-bisphosphate. ATP + D-Fructose 6-phosphate <=> ADP + D-Fructose 1,6-bisphosphate (R00756, EC 2.7.1.11). Catalysed by ATP-dependent phosphofructokinase / diphosphate-dependent phosphofructokinase: CNX70_26590.
* 6-Phospho-D-gluconate <=> 2-Dehydro-3-deoxy-6-phospho-D-gluconate. 6-Phospho-D-gluconate <=> 2-Dehydro-3-deoxy-6-phospho-D-gluconate + H2O (R02036, EC 4.2.1.12). Catalysed by phosphogluconate dehydratase: CNX70_23070.
* (S)-Malate <=> Pyruvate + CO2. (S)-Malate + NADP+ <=> Pyruvate + CO2 + NADPH + H+ (R00216, EC 1.1.1.40). Catalysed by malate dehydrogenase (oxaloacetate-decarboxylating)(NADP+): CNX70_24530, CNX70_26330.
* Sulfate <=> Adenylyl sulfate. ATP + Sulfate <=> Diphosphate + Adenylyl sulfate (R00529, EC 2.7.7.4). Catalysed by sulfate adenylyltransferase subunit 1: CNX70_08850.
* Adenylyl sulfate <=> 3'-Phosphoadenylyl sulfate. ATP + Adenylyl sulfate <=> ADP + 3'-Phosphoadenylyl sulfate (R00509, EC 2.7.1.25). Catalysed by adenylylsulfate kinase: cysC (CNX70_17300), cysC (CNX70_19600).
* Sulfite <=> Hydrogen sulfide. Hydrogen sulfide + 3 NADP+ + 3 H2O <=> Sulfite + 3 NADPH + 3 H+ (R00858, EC 1.8.1.2). Catalysed by sulfite reductase (NADPH) flavoprotein alpha-component: CNX70_12580, CNX70_15215, CNX70_22440; sulfite reductase (NADPH) hemoprotein beta-component: CNX70_08865.
* Nitrate <=> Nitrite. Nitrate + Hydroquinone <=> Nitrite + Quinone + H2O (R09497, EC 1.7.5.1). Catalysed by nitrate reductase / nitrite oxidoreductase, alpha subunit: CNX70_14400; nitrate reductase / nitrite oxidoreductase, beta subunit: narH; nitrate reductase gamma subunit: narI.
* Acetaldehyde <=> Acetate. Acetaldehyde + NAD+ + H2O <=> Acetate + NADH + H+ (R00710, EC 1.2.1.3). Catalysed by aldehyde dehydrogenase (NAD+): CNX70_06050.
* Acetaldehyde <=> Acetate. Acetaldehyde + NADP+ + H2O <=> Acetate + NADPH + H+ (R00711, EC 1.2.1.-). Catalysed by aldehyde dehydrogenase: CNX70_27745.
* Glycolate <=> Glyoxylate. Glycolate + NADP+ <=> Glyoxylate + NADPH + H+ (R00465, EC 1.1.1.79). Catalysed by glyoxylate/hydroxypyruvate/2-ketogluconate reductase: CNX70_17895; glyoxylate/hydroxypyruvate reductase: CNX70_01005.
* Glycolate <=> Glyoxylate. Glycolate + Oxygen <=> Glyoxylate + Hydrogen peroxide (R00475, EC 1.1.3.15). Catalysed by glycolate dehydrogenase FAD-linked subunit: CNX70_05285; glycolate dehydrogenase FAD-binding subunit: CNX70_05290; glycolate dehydrogenase iron-sulfur subunit: CNX70_05295.
* Glycolate <=> Glyoxylate. Glycolate + Acceptor <=> Glyoxylate + Reduced acceptor (R00476, EC 1.1.99.14). Catalysed by glycolate dehydrogenase FAD-linked subunit: CNX70_05285; glycolate dehydrogenase FAD-binding subunit: CNX70_05290; glycolate dehydrogenase iron-sulfur subunit: CNX70_05295.
* Glycolate <=> Glyoxylate. Glycolate + NAD+ <=> Glyoxylate + NADH + H+ (R00717, EC 1.1.1.29). Catalysed by glycerate dehydrogenase: CNX70_19300.
* Succinate <=> Succinyl-CoA. Succinyl-CoA + Acetate <=> Acetyl-CoA + Succinate (R10343, EC 2.8.3.18). Catalysed by succinyl-CoA:acetate CoA-transferase: CNX70_21650.
* Fumarate + Acetoacetate <=> 4-Fumarylacetoacetate. Acetoacetate + Fumarate <=> 4-Fumarylacetoacetate + H2O (R01364, EC 3.7.1.2). Catalysed by fumarylacetoacetate (FAA) hydrolase: CNX70_21080, CNX70_23470.
* (S)-Malate <=> Glyoxylate. (S)-Malate + CoA <=> Acetyl-CoA + H2O + Glyoxylate (R00472, EC 2.3.3.9). Catalysed by malate synthase: CNX70_17415.
* Pyruvate <=> Phosphoenolpyruvate. ATP + Pyruvate <=> ADP + Phosphoenolpyruvate (R00200, EC 2.7.1.40). Catalysed by pyruvate kinase: pyk (CNX70_16985), pyk (CNX70_26475).
* Pyruvate <=> Acetyl-CoA. Pyruvate + CoA + NAD+ <=> Acetyl-CoA + CO2 + NADH + H+ (R00209, EC 1.2.1.104). Catalysed by pyruvate dehydrogenase E1 component: aceE (CNX70_18295), aceE (CNX70_24015); dihydrolipoyl dehydrogenase: CNX70_00495, lpdA (CNX70_21535), lpdA (CNX70_24005); pyruvate dehydrogenase E2 component (dihydrolipoyllysine-residue acetyltransferase): aceF (CNX70_24010).
* Succinate semialdehyde <=> Succinate. Succinate semialdehyde + NAD+ + H2O <=> Succinate + NADH + H+ (R00713, EC 1.2.1.16). Catalysed by succinate-semialdehyde dehydrogenase / glutarate-semialdehyde dehydrogenase: CNX70_01830.
* Succinate semialdehyde <=> Succinate. Succinate semialdehyde + NADP+ + H2O <=> Succinate + NADPH + H+ (R00714, EC 1.2.1.16, 1.2.1.79). Catalysed by succinate-semialdehyde dehydrogenase / glutarate-semialdehyde dehydrogenase: CNX70_01830.
* (S)-3-Hydroxybutanoyl-CoA <=> Acetoacetyl-CoA. (S)-3-Hydroxybutanoyl-CoA + NADP+ <=> Acetoacetyl-CoA + NADPH + H+ (R01976, EC 1.1.1.157). Catalysed by 3-hydroxybutyryl-CoA dehydrogenase: paaC.
* 3-Methyl-cis,cis-hexadienedioate <=> 3-Methylmuconolactone (R09229, EC 5.5.1.1). Catalysed by muconate cycloisomerase: CNX70_06245.
* Oxaloacetate <=> Phosphoenolpyruvate. GTP + Oxaloacetate <=> GDP + Phosphoenolpyruvate + CO2 (R00431, EC 4.1.1.32). Catalysed by phosphoenolpyruvate carboxykinase (GTP): CNX70_00285.
* Oxaloacetate <=> Phosphoenolpyruvate. ITP + Oxaloacetate <=> IDP + Phosphoenolpyruvate + CO2 (R00726, EC 4.1.1.32). Catalysed by phosphoenolpyruvate carboxykinase (GTP): CNX70_00285.
* Adipyl-CoA <=> 5-Carboxy-2-pentenoyl-CoA. Adipyl-CoA + FAD <=> 5-Carboxy-2-pentenoyl-CoA + FADH2 (R06943, EC 1.3.99.-). Catalysed by acyl-CoA dehydrogenase: CNX70_12235.

Name of this pathway: Microbial metabolism in diverse environments - Janthinobacterium svalbardensis
KEGG pathway jsv01120
Class: Pathway map
